Gut microbiome atlas model msp_0070: Sphingolipid metabolism
Organism: Akkermansia muciniphila 2 (metagenomic species pangenome msp_0070)
6 reactions.
The model file names no subsystems; reactions are grouped by the subsystem or pathway that their identifiers have in BiGG, VMH, KEGG or MetaCyc, so a group may be only a fragment of its pathway.

- H2O + LacCer → beta D-Galactose + Glucocerebroside in the cytosol. beta-D-Galactosyl-1,4-beta-D-glucosylceramide galactohydrolase (EC 3.2.1.23), no gene assigned.
- H2O + Glucocerebroside → D-Glucose + Ceramide in the cytosol. D-Glucosyl-N-acylsphingosine glucohydrolase (EC 3.2.1.45), no gene assigned.
- H2O + GM4 → Neu5Ac + Cerebroside in the cytosol. Acylneuraminyl hydrolase (EC 3.2.1.18), no gene assigned.
- H2O + Sulfatide → Sulfate + H+ + Cerebroside in the cytosol. Sulfatide sulfohydrolase (EC 3.1.6.1, 3.1.6.8), no gene assigned.
- H2O + LacCer → Galactose + Glucocerebroside in the cytosol. beta-D-Galactosyl-1,4-beta-D-glucosylceramide galactohydrolase (EC 3.2.1.23), no gene assigned.
- H2O + Digalactosylceramide → Galactose + Cerebroside in the cytosol. Digalactosylceramide galactohydrolase (EC 3.2.1.22), no gene assigned.